Cardiolipin Biosynthesis CL(12:0/18:2(9Z,11Z)/i-19:0/a-21:0) (SMP0191325)

Organism: Homo sapiens
Category: Metabolite Pathway / Metabolic

Reactions among these elements:
1. Dihydroxyacetone phosphate + NADH => Glycerol 3-phosphate + NAD; catalysed by Glycerol-3-phosphate dehydrogenase [NAD(+)], cytoplasmic (GPD1)
2. Lauroyl-CoA + Glycerol 3-phosphate => Coenzyme A + LysoPA(12:0/0:0); catalysed by Glycerol-3-phosphate acyltransferase (GPAM), glycerol-3-phosphate acyltransferase

Proteins:
Glycerol-3-phosphate dehydrogenase [NAD(+)], cytoplasmic (GPD1, P21695); 1-Acyl-sn-glycerol-3-phosphate acyltransferase epsilon (AGPAT5, Q9NUQ2); Phosphatidate cytidylyltransferase 2 (CDS2, O95674); CDP-diacylglycerol--glycerol-3-phosphate 3-phosphatidyltransferase, mitochondrial (PGS1, Q32NB8); Phosphatidylglycerophosphatase and protein-tyrosine phosphatase 1 (PTPMT1, Q8WUK0); Cardiolipin synthase (CRLS1, Q9UJA2); Glycerol-3-phosphate acyltransferase

Genes in the diagram:
GPAM

Metabolites:
(9Z,11Z)-Octadecadienoyl-CoA; CDP-DG(i-19:0/a-21:0); Coenzyme A; Cytidine monophosphate; Cytidine triphosphate; Dihydroxyacetone phosphate; Glycerol 3-phosphate; Hydrogen Ion; Lauroyl-CoA; LysoPA(12:0/0:0); NAD; NADH; PG(16:0/16:0); Phosphate; Pyrophosphate; Water

Description:
Cardiolipin (CL) is an important component of the inner mitochondrial membrane where it constitutes about 20% of the total lipid composition. It is essential for the optimal function of numerous enzymes that are involved in mitochondrial energy metabolism (Wikipedia). Cardiolipin biosynthesis occurs mainly in the mitochondria, but there also exists an alternative synthesis route for CDP-diacylglycerol that takes place in the endoplasmic reticulum. This second route may supplement this pathway. All membrane-localized enzymes are coloured dark green in the image. First, dihydroxyacetone phosphate (or glycerone phosphate) from glycolysis is used by the cytosolic enzyme glycerol-3-phosphate dehydrogenase [NAD(+)] to synthesize sn-glycerol 3-phosphate. Second, the mitochondrial outer membrane enzyme glycerol-3-phosphate acyltransferase esterifies an acyl-group to the sn-1 position of sn-glycerol 3-phosphate to form 1-acyl-sn-glycerol 3-phosphate (lysophosphatidic acid or LPA). Third, the enzyme 1-acyl-sn-glycerol-3-phosphate acyltransferase converts LPA into phosphatidic acid (PA or 1,2-diacyl-sn-glycerol 3-phosphate) by esterifying an acyl-group to the sn-2 position of the glycerol backbone. PA is then transferred to the inner mitochondrial membrane to continue cardiolipin synthesis. Fourth, magnesium-dependent phosphatidate cytidylyltransferase catalyzes the conversion of PA into CDP-diacylglycerol. Fifth, CDP-diacylglycerol--glycerol-3-phosphate 3-phosphatidyltransferase synthesizes phosphatidylglycerophosphate (PGP). Sixth, phosphatidylglycerophosphatase and protein-tyrosine phosphatase dephosphorylates PGP to form phosphatidylglycerol (PG). Last, cardiolipin synthase catalyzes the synthesis of cardiolipin by transferring a phosphatidyl group from a second CDP-diacylglycerol to PG. It requires a divalent metal cation cofactor.

References:
PMID 16678169, PMID 21173190, PMID 22409430, PMID 18238778, PMID 16460752, PMID 24549054, PMID 7772607, PMID 14702039, PMID 17974005